Pathway: Atrazine degradation - Ochrobactrum sp. EEELCW01
KEGG pathway ocl00791
Organism: Ochrobactrum sp. EEELCW01 (Prokaryotes > Bacteria > Alphaproteobacteria > Ochrobactrum)
Derived from the reference map by orthology, which does not show that the pathway is active here.
Only part of this genome's gene assignments is listed here.
Class: Metabolism > Xenobiotics biodegradation and metabolism

Reactions:
- Urea => CO2. Urea + H2O <=> CO2 + 2 Ammonia (R00131, EC 3.5.1.5). Catalysed by urease subunit alpha: ureC (GTN27_01400), ureC (GTN27_04720).
- Urea => HCO3-. Urea + 2 H2O <=> HCO3- + 2 Ammonia (R13420, EC 3.5.1.5). Catalysed by urease subunit alpha: ureC.
